Novobiocin biosynthesis in Staphylococcus epidermidis (strain ATCC 12228)
Subsystem of Path2Models BMID000000141692, a genome-scale metabolic model of Staphylococcus epidermidis (strain ATCC 12228). It holds 2 reactions and 3 genes.
The model assigns no subsystems; reactions are grouped by the KEGG pathway of their KEGG reaction, so a group may be only a fragment of its pathway. Arrows are two-way because the pipeline did not curate directions.

- 2-oxoglutarate + L-tyrosine zwitterion <=> 3-(4-hydroxyphenyl)pyruvate + L-glutamate in the intracellular. L-tyrosine:2-oxoglutarate aminotransferase (EC 2.6.1.1, 2.6.1.5, 2.6.1.57, 2.6.1.9), encoded by SE0504.
- prephenate + NAD(+) <=> NADH(2-) + CO(2) + 3-(4-hydroxyphenyl)pyruvate in the intracellular. Prephenate:NAD+ oxidoreductase(decarboxylating) (EC 1.3.1.12, 1.3.1.43, 1.3.1.52), encoded by SE1047 or MetaCyc_GCDG_1053_MONOMER.

Genes: SE0504, SE1047, MetaCyc_GCDG_1053_MONOMER